One subsystem of sbml3_hinfluenzae (lalalalil/Tutored-project), a genome-scale metabolic model of an organism or community that the file does not name: 3 reactions.
The model file names no subsystems; reactions are grouped by the subsystem or pathway that their identifiers have in BiGG, VMH, KEGG or MetaCyc, so a group may be only a fragment of its pathway.

reaction | equation | compartment | EC | gene rule | PMID
Fatty acid biosynthesis (n-C12:0) | ACACP + 5 MALACP + 10 NADPH -> 5 ACP + C120ACP + 5 CO2 + 10 NADP | cytoplasm | - | - | -
Fatty acid biosynthesis (n-C14:0) | ACACP + 6 MALACP + 12 NADPH -> 6 ACP + C140ACP + 6 CO2 + 12 NADP | cytoplasm | - | - | -
Fatty acid biosynthesis (n-C16:0) | ACACP + 7 MALACP + 14 NADPH -> 7 ACP + C160ACP + 7 CO2 + 14 NADP | cytoplasm | - | - | -

Subsystem: Membrane Lipid Metabolism